Alanine and Aspartate Metabolism in Limosilactobacillus reuteri
Subsystem of Lreu_py_te (Lactobacillus_reuteri_MM41A_GEM), a genome-scale metabolic model of Limosilactobacillus reuteri. It holds 6 reactions and 5 genes.
The model file names no subsystems; reactions are grouped by the subsystem or pathway that their identifiers have in BiGG, VMH, KEGG or MetaCyc, so a group may be only a fragment of its pathway.

1. alanine racemase, EC 5.1.1.1
   L-Alanine <-> D-Alanine  (cytosol)
   Genes: MBLCLPDI_00273

2. aspartase racemase, EC 5.1.1.13
   D-aspartate(1-) <-> L-Aspartate  (cytosol)
   Genes: MBLCLPDI_00308

3. asparagine synthase glutamine hydrolysing, EC 6.3.5.4
   L-Aspartate + ATP(4-) + L-Glutamine + H2O -> AMP + L-Asparagine + L-Glutamate + H+ + Diphosphate  (cytosol)
   Genes: MBLCLPDI_02103

4. L asparaginase, EC 3.5.1.1, 3.5.1.38, 3.5.5.4
   L-Asparagine + H2O -> L-Aspartate + Ammonium  (cytosol)
   Genes: MBLCLPDI_02065

5. asparagine synthetase, EC 6.3.1.1, 6.3.5.4
   L-Aspartate + ATP(4-) + Ammonium -> AMP + L-Asparagine + H+ + Diphosphate  (cytosol)
   Genes: MBLCLPDI_02050

6. Asparagine synthase (glutamine-hydrolysing), EC 6.3.5.4
   L-Aspartate + ATP(4-) + L-Glutamine + H2O -> AMP + L-Asparagine + L-Glutamate + H+ + Diphosphate  (cytosol)
   Genes: MBLCLPDI_02103
   Rhea 12228, 12229; KEGG R00578; MetaNetX MNXR96059